Glycerolipid metabolism in Helicobacter pylori Shi112
Subsystem of 1163740.3 (emmamglass/PATHGENN), a genome-scale metabolic model of Helicobacter pylori Shi112. It holds 3 reactions and 4 genes.
The model file names no subsystems; reactions are grouped by the subsystem or pathway that their identifiers have in BiGG, VMH, KEGG or MetaCyc, so a group may be only a fragment of its pathway.
Identifiers like mhw:ACT01_07725 are KEGG genes, often of other species, which seem to stand in for this genome's matching genes.

- Diglucosyl-diacylglycerol + Phosphatidylglycerol <-> Glycerophosphoglycoglycerolipid + 1,2-Diacyl-sn-glycerol in the cytosol. Phosphatidylglycerol:Membrane-Derived-Oligosaccharide-D-Glucose Glycerophosphotransferase (EC 2.7.8.20), encoded by mhw:ACT01_07725 or rxy:Rxyl_0854.
- 1,2-Diacyl-sn-glycerol + ATP <-> ADP + H+ + 1,2-diacyl-sn-glycerol 3-phosphate in the cytosol. ATP:1,2-diacylglycerol 3-phosphotransferase (EC 2.7.1.107), encoded by hhp:HPSH112_03520.
- UDP-glucose + 1,2-Diacyl-sn-glycerol <-> Glcbeta1->3acyl2Gro + UDP in the cytosol. UDPglucose:1,2-diacylglycerol 3-D-glucosyltransferase (EC 2.4.1.157, 2.4.1.336), encoded by mpz:Marpi_0366.